LF82 (PaulineGHG/aucomana): phytate degradation I
Organism: an organism or community that the file does not name
3 reactions and 3 genes.

1. RXN-10942 (RXN-7241)
   phytate + H2O → D-myo-inositol (1,2,3,5,6) pentakisphosphate + phosphate  (cytosol)
   Genes: LF82_0100

2. RXN-10949 (RXN-7253)
   1D-myo-inositol 2-monophosphate + H2O → myo-inositol + phosphate  (cytosol)
   Genes: (LF82_2207) or (LF82_0053)

3. myo-Inositol 1-phosphate phosphahydrolase (RXN0-5408)
   H2O + 1D-myo-inositol 1-monophosphate → myo-inositol + phosphate  (cytosol)
   Genes: (LF82_2207) or (LF82_0053)